lipid IVA biosynthesis (P. putida) in Phytophthora infestans
Subsystem of phaeogem Phytophthora infestans, a genome-scale metabolic model of Phytophthora infestans. It holds 5 reactions and 5 genes.

- UDP-N-acetyl-α-D-glucosamine + a (3R)-3-hydroxydecanoyl-[acp] → UDP-3-O-[(3R)-3-hydroxydecanoyl]-N-acetyl-α-D-glucosamine + a soluble [acyl-carrier protein] in the cytosol. RXN-20789, encoded by PITG_07121T0.
- UDP-3-O-[(3R)-3-hydroxydecanoyl]-N-acetyl-α-D-glucosamine + H2O → UDP-3-O-[(3R)-3-hydroxydecanoyl]-α-D-glucosamine + acetate in the cytosol. RXN-20788, encoded by PITG_11976T0.
- a (3R)-3-hydroxydodecanoyl-[acp] + UDP-3-O-[(3R)-3-hydroxydecanoyl]-α-D-glucosamine → UDP-2-N-[(3R)-3-hydroxydodecanoyl]-3-O-[(3R)-3-hydroxydecanoyl]-α-D-glucosamine + a soluble [acyl-carrier protein] + H+ in the cytosol. RXN-20787, encoded by PITG_01112T0.
- lipid X (P. putida) + UDP-2-N-[(3R)-3-hydroxydodecanoyl]-3-O-[(3R)-3-hydroxydecanoyl]-α-D-glucosamine → lipid A disaccharide (P. putida) + UDP + H+ in the cytosol. RXN-20785, encoded by PITG_13917T0.
- lipid A disaccharide (P. putida) + ATP → lipid IVA (P. putida) + ADP + H+ in the cytosol. RXN-20784, encoded by PITG_04011T0.